Mus musculus (BaloniLab/iMiceBrain): Glycosphingolipid metabolism
Organism: Mus musculus
65 reactions and 51 genes.

- Uridine-5'-Diphosphate-D-Galactose + D-Galactosyl-N-Acylsphingosine => Proton + Uridine Diphosphate + Digalactosylceramide in the Golgi. UDP-GlcNAc:betaGal beta-1,3-N-acetylglucosaminyltransferase 3, Golgi apparatus, encoded by B4galt6.
- Uridine-5'-Diphosphate-D-Galactose + N-Acylsphingosine => Proton + Uridine Diphosphate + D-Galactosyl-N-Acylsphingosine in the cytoplasm. N-Acylsphingosine Galactosyltransferase, no gene assigned.
- Uridine-5'-Diphosphate-D-Galactose + D-Galactosyl-N-Acylsphingosine => Proton + Uridine Diphosphate + Digalactosylceramide in the cytoplasm. RE2666C, no gene assigned.
- Uridine-5'-Diphosphate-D-Galactose + Sphingosine <=> Proton + Uridine Diphosphate + Psychosine in the cytoplasm. UDP-Alpha-D-Galactose:Sphingosine 1-Beta-Galactosyltransferase, no gene assigned.
- N-Acylsphingosine + Uridine-5'-Diphosphate-D-Galactose => Proton + Uridine Diphosphate + D-Galactosyl-N-Acylsphingosine in the endoplasmic_reticulum. N-Acylsphingosine Galactosyltransferase, encoded by Ugt8a or B4galt6.
- Water + Psychosine => Sphingosine + D-Galactose in the lysosome. Galactosylceramidase, encoded by Galc.
- Water + D-Galactosyl-N-Acylsphingosine => N-Acylsphingosine + D-Glucose in the lysosome. Galactosylceramidase, encoded by Galc.
- Water + Trihexosyl Ceramide => Galactosyl Glucosyl Ceramide + D-Galactose in the cytoplasm. Alpha-Galactosidase, encoded by Gla.
- Galactosyl Glucosyl Ceramide + Uridine-5'-Diphosphate-N-Acetyl-D-Galactosamine => Proton + Uridine Diphosphate + Gibberellin A2 in the cytoplasm. (N-Acetylneuraminyl)-Galactosylglucosylceramide N-Acetylgalactosaminyltransferase, encoded by B4galnt1.
- Uridine-5'-Diphosphate-D-Galactose + Gibberellin A2 => Proton + Uridine Diphosphate + Gibberellin A1 in the cytoplasm. Ganglioside Galactosyltransferase, encoded by B3galt4.
- Cytidine-5'-Monophosphate-N-Acetyl-Beta-Neuraminate + Gibberellin A1 => Proton + Cytidine 5'-Monophosphate + Gm1B in the cytoplasm. Beta-Galactoside Alpha-2, 3-Sialyltransferase, encoded by St3gal1 or St3gal4 or St3gal2.
- Cytidine-5'-Monophosphate-N-Acetyl-Beta-Neuraminate + Gm1B => Proton + Cytidine 5'-Monophosphate + Gd1C in the cytoplasm. HMR 0822, encoded by St8sia5.
- Cytidine-5'-Monophosphate-N-Acetyl-Beta-Neuraminate + Gm1B => Proton + Cytidine 5'-Monophosphate + N-Acetylneuraminosyl-D-Galactosyl-N-Acetyl-D-Galactosaminyl-(N-Acetylneuraminosyl)-D-Galactosyl-D-Glucosylceramide Dianion in the cytoplasm. HMR 0823, encoded by St6galnac5 or St6galnac4 or St6galnac6 or St6galnac3.
- Cytidine-5'-Monophosphate-N-Acetyl-Beta-Neuraminate + N-Acetylneuraminosyl-D-Galactosyl-N-Acetyl-D-Galactosaminyl-(N-Acetylneuraminosyl)-D-Galactosyl-D-Glucosylceramide Dianion => Proton + Cytidine 5'-Monophosphate + Gt1A in the cytoplasm. HMR 0839, encoded by St8sia5.
- Cytidine-5'-Monophosphate-N-Acetyl-Beta-Neuraminate + Gt1A => Proton + Cytidine 5'-Monophosphate + Gq1B in the cytoplasm. Alpha-N-Acetylneuraminate Alpha-2, 8-Sialyltransferase, encoded by St8sia1.
- Water + Gq1B => N-Acetylneuraminate + Gt1B in the cytoplasm. Exo-Alpha-Sialidase, encoded by Neu2 or Neu3 or Neu4 or Neu1.
- Cytidine-5'-Monophosphate-N-Acetyl-Beta-Neuraminate + Gt1B => Proton + Cytidine 5'-Monophosphate + Gq1B in the cytoplasm. HMR 0846, encoded by St8sia5.
- Cytidine-5'-Monophosphate-N-Acetyl-Beta-Neuraminate + Gt1B => Proton + Cytidine 5'-Monophosphate + Gq1Balpha in the cytoplasm. HMR 0848, encoded by St6galnac6.
- Cytidine-5'-Monophosphate-N-Acetyl-Beta-Neuraminate + N-Acetylneuraminosyl-D-Galactosyl-N-Acetyl-D-Galactosaminyl-(N-Acetylneuraminosyl)-D-Galactosyl-D-Glucosylceramide Dianion => Proton + Cytidine 5'-Monophosphate + Gt1B in the cytoplasm. Alpha-N-Acetylneuraminate Alpha-2, 8-Sialyltransferase, encoded by St8sia1.
- Water + Gibberellin A1 => D-Galactose + Gibberellin A2 in the cytoplasm. Beta-Galactosidase, encoded by Lct or Glb1l or Glb1.
- Water + Gibberellin A2 => Galactosyl Glucosyl Ceramide + N-Acetyl-D-Galactosamine in the cytoplasm. Beta-N-Acetylhexosaminidase, encoded by Hexb or Hexd or Hexa.
- Galactosyl Glucosyl Ceramide + Cytidine-5'-Monophosphate-N-Acetyl-Beta-Neuraminate => Proton + Cytidine 5'-Monophosphate + Alpha-N-Acetylneuraminosyl-(2->3)-Beta-D-Galactosyl-(1->4)-Beta-D-Glucosylceramide in the cytoplasm. Lactosylceramide Alpha-2, 3-Sialyltransferase, encoded by St3gal5.
- Water + Alpha-N-Acetylneuraminosyl-(2->3)-Beta-D-Galactosyl-(1->4)-Beta-D-Glucosylceramide => Galactosyl Glucosyl Ceramide + N-Acetylneuraminate in the cytoplasm. Exo-Alpha-Sialidase, encoded by Neu2 or Neu3 or Neu4 or Neu1.
- Galactosyl Glucosyl Ceramide + Uridine-5'-Diphosphate-N-Acetyl-Alpha-D-Glucosamine => Proton + Uridine Diphosphate + Lactotriaosylceramide in the cytoplasm. Lactosylceramide 1, 3-N-Acetyl-Beta-D-Glucosaminyltransferase, encoded by B3gnt5.
- Uridine-5'-Diphosphate-D-Galactose + Lactotriaosylceramide => Proton + Uridine Diphosphate + D-Glucosylceramide in the cytoplasm. Glucosaminylgalactosylglucosylceramide Beta-Galactosyltransferase, encoded by B3galt2 or B3galt1 or B3galt5.
- Guanosine-5'-Diphosphate-L-Fucose + D-Glucosylceramide => Proton + Guanosine-5'-Diphosphate + Fuc-alpha1->2Gal-beta1->3GlcNAc-beta1->3Gal-beta1->4Glc-beta1-1'Cer in the cytoplasm. Galactoside 2-Alpha-L-Fucosyltransferase, encoded by Fut1 or Fut2.
- Uridine-5'-Diphosphate-D-Galactose + Fuc-alpha1->2Gal-beta1->3GlcNAc-beta1->3Gal-beta1->4Glc-beta1-1'Cer => Proton + Uridine Diphosphate + Gal-Alpha1->3(Fuc-Alpha1->2)Gal-Beta1->3GlcNac-Beta1->3LacCer in the cytoplasm. Fucosylgalactoside 3-Alpha-Galactosyltransferase, encoded by Abo.
- Proton + Guanosine-5'-Diphosphate + (Gal)3 (Glc)1 (GlcNac)1 (LFuc)2 (Cer)1 <=> Guanosine-5'-Diphosphate-L-Fucose + Gal-Alpha1->3(Fuc-Alpha1->2)Gal-Beta1->3GlcNac-Beta1->3LacCer in the cytoplasm. 3-Galactosyl-N-Acetylglucosaminide 4-Alpha-L-Fucosyltransferase, no gene assigned.
- Guanosine-5'-Diphosphate-L-Fucose + Alpha-N-Acetylneuraminyl-2,3-Beta-D-Galactosyl-1,4-N-Acetyl-Beta-D-Glucosaminyl-1,3-Beta-D-Galactosyl-1,4-D-Glucosylceramide => Proton + Guanosine-5'-Diphosphate + Iv3-A-Neuac,Iii3-A-Fuc-Nlc4Cer in the cytoplasm. 4-Galactosyl-N-Acetylglucosaminide 3-Alpha-L-Fucosyltransferase, encoded by Fut9 or Fut7 or Fut4.
- Guanosine-5'-Diphosphate-L-Fucose + Lactoisooctaosylceramide ((Gal)4 (Glc)1 (GlcNAc)3 (Cer)1) => Guanosine-5'-Diphosphate + Monofucosyllactoisooctaosylceramide in the cytoplasm. Galactoside 2-Alpha-L-Fucosyltransferase, encoded by Fut1 or Fut2.
- Guanosine-5'-Diphosphate-L-Fucose + Monofucosyllactoisooctaosylceramide => Guanosine-5'-Diphosphate + (Gal)4 (Glc)1 (GlcNAc)3 (LFuc)2 (Cer)1 in the cytoplasm. Galactoside 2-Alpha-L-Fucosyltransferase, encoded by Fut1 or Fut2.
- Guanosine-5'-Diphosphate-L-Fucose + Nlc6Cer => Proton + Guanosine-5'-Diphosphate + Iii3Fuc-Nlc6Cer in the cytoplasm. 4-Galactosyl-N-Acetylglucosaminide 3-Alpha-L-Fucosyltransferase, encoded by Fut9 or Fut4.
- Uridine-5'-Diphosphate-D-Galactose + Lactotriaosylceramide => Proton + Uridine Diphosphate + Paragloboside in the cytoplasm. HMR 0875, encoded by B4galt1 or B4galt2 or B4galt4 or B4galt3.
- Cytidine-5'-Monophosphate-N-Acetyl-Beta-Neuraminate + Paragloboside => Proton + Cytidine 5'-Monophosphate + Alpha-N-Acetylneuraminyl-2,3-Beta-D-Galactosyl-1,4-N-Acetyl-Beta-D-Glucosaminyl-1,3-Beta-D-Galactosyl-1,4-D-Glucosylceramide in the cytoplasm. Neolactotetraosylceramide Alpha-2, 3-Sialyltransferase, encoded by St3gal6.
- Cytidine-5'-Monophosphate-N-Acetyl-Beta-Neuraminate + Alpha-N-Acetylneuraminyl-2,3-Beta-D-Galactosyl-1,4-N-Acetyl-Beta-D-Glucosaminyl-1,3-Beta-D-Galactosyl-1,4-D-Glucosylceramide => Proton + 3',8'-LD1 + Cytidine 5'-Monophosphate in the cytoplasm. Alpha-N-Acetylneuraminate Alpha-2, 8-Sialyltransferase, encoded by St8sia1.
- Uridine-5'-Diphosphate-N-Acetyl-Alpha-D-Glucosamine + Paragloboside => Proton + Uridine Diphosphate + N-Acetyl-D-Glucosaminyl-1,3-Beta-D-Galactosyl-1,4-N-Acetyl-Beta-D-Glucosaminyl-1,3-Beta-D-Galactosyl-1,4-Beta-D-Glucosylceramide in the cytoplasm. N-Acetyllactosaminide Beta-1, 3-N-Acetylglucosaminyltransferase, encoded by B3gnt2 or B4gat1 or B3gnt4 or B3gnt3.
- Uridine-5'-Diphosphate-D-Galactose + N-Acetyl-D-Glucosaminyl-1,3-Beta-D-Galactosyl-1,4-N-Acetyl-Beta-D-Glucosaminyl-1,3-Beta-D-Galactosyl-1,4-Beta-D-Glucosylceramide => Proton + Uridine Diphosphate + Nlc6Cer in the cytoplasm. HMR 0890, encoded by B4galt1 or B4galt2 or B4galt4 or B4galt3.
- Uridine-5'-Diphosphate-N-Acetyl-Alpha-D-Glucosamine + Nlc6Cer => Proton + Uridine Diphosphate + (Gal)3 (Glc)1 (Glcnac)3 (Cer)1 in the cytoplasm. HMR 0906, encoded by Gcnt2.
- Uridine-5'-Diphosphate-D-Galactose + (Gal)3 (Glc)1 (Glcnac)3 (Cer)1 => Uridine Diphosphate + Lactoisooctaosylceramide ((Gal)4 (Glc)1 (GlcNAc)3 (Cer)1) in the cytoplasm. HMR 0907, no gene assigned.
- Cytidine-5'-Monophosphate-N-Acetyl-Beta-Neuraminate + Nlc6Cer => Proton + Vi3Neuac-Nlc6Cer + Cytidine 5'-Monophosphate in the cytoplasm. HMR 0910, encoded by St3gal6.
- Uridine-5'-Diphosphate-N-Acetyl-D-Galactosamine + Alpha-N-Acetylneuraminosyl-(2->3)-Beta-D-Galactosyl-(1->4)-Beta-D-Glucosylceramide => Proton + Uridine Diphosphate + N-Acetyl-Beta-D-Galactosaminyl-(1->4)-[Alpha-N-Acetylneuraminosyl-(2->3)]-Beta-D-Galactosyl-Beta-D-Glucosyl-(1<->1)-Ceramide Anion in the cytoplasm. (N-Acetylneuraminyl)-Galactosylglucosylceramide N-Acetylgalactosaminyltransferase, encoded by B4galnt1.
- Water + N-Acetyl-Beta-D-Galactosaminyl-(1->4)-[Alpha-N-Acetylneuraminosyl-(2->3)]-Beta-D-Galactosyl-Beta-D-Glucosyl-(1<->1)-Ceramide Anion => N-Acetyl-D-Galactosamine + Alpha-N-Acetylneuraminosyl-(2->3)-Beta-D-Galactosyl-(1->4)-Beta-D-Glucosylceramide in the cytoplasm. Beta-N-Acetylhexosaminidase, encoded by Hexb or Hexd or Hexa.
- Cytidine-5'-Monophosphate-N-Acetyl-Beta-Neuraminate + Alpha-N-Acetylneuraminosyl-(2->3)-Beta-D-Galactosyl-(1->4)-Beta-D-Glucosylceramide => Proton + Cytidine 5'-Monophosphate + Gd3 in the cytoplasm. Alpha-N-Acetylneuraminate Alpha-2, 8-Sialyltransferase, encoded by St8sia1.
- Gd3 + Uridine-5'-Diphosphate-N-Acetyl-D-Galactosamine => Proton + Uridine Diphosphate + GalNac-Beta1->4(Neuac-Alpha2->8Neuac2->3)Gal-Beta1->4Glc-Beta1->1'Cer in the cytoplasm. (N-Acetylneuraminyl)-Galactosylglucosylceramide N-Acetylgalactosaminyltransferase, encoded by B4galnt1.
- Uridine-5'-Diphosphate-D-Galactose + GalNac-Beta1->4(Neuac-Alpha2->8Neuac2->3)Gal-Beta1->4Glc-Beta1->1'Cer => Proton + Uridine Diphosphate + Gd1B in the cytoplasm. Ganglioside Galactosyltransferase, encoded by B3galt4.
- Cytidine-5'-Monophosphate-N-Acetyl-Beta-Neuraminate + Gd1B => Proton + Cytidine 5'-Monophosphate + Gt1B in the cytoplasm. Beta-Galactoside Alpha-2, 3-Sialyltransferase, encoded by St3gal1 or St3gal4 or St3gal2.
- Cytidine-5'-Monophosphate-N-Acetyl-Beta-Neuraminate + Gd3 => Proton + Cytidine 5'-Monophosphate + Gt3 in the cytoplasm. Alpha-N-Acetylneuraminate Alpha-2, 8-Sialyltransferase, encoded by St8sia5 or St8sia1.
- Uridine-5'-Diphosphate-D-Galactose + N-Acetyl-Beta-D-Galactosaminyl-(1->4)-[Alpha-N-Acetylneuraminosyl-(2->3)]-Beta-D-Galactosyl-Beta-D-Glucosyl-(1<->1)-Ceramide Anion => Proton + Uridine Diphosphate + Ganglioside Gm1 in the cytoplasm. Ganglioside Galactosyltransferase, encoded by B3galt4.
- Water + Ganglioside Gm1 => D-Galactose + N-Acetyl-Beta-D-Galactosaminyl-(1->4)-[Alpha-N-Acetylneuraminosyl-(2->3)]-Beta-D-Galactosyl-Beta-D-Glucosyl-(1<->1)-Ceramide Anion in the cytoplasm. Beta-Galactosidase, encoded by Lct or Glb1l or Glb1.
- Cytidine-5'-Monophosphate-N-Acetyl-Beta-Neuraminate + N-Acetyl-Beta-D-Galactosaminyl-(1->4)-[Alpha-N-Acetylneuraminosyl-(2->3)]-Beta-D-Galactosyl-Beta-D-Glucosyl-(1<->1)-Ceramide Anion => Proton + Cytidine 5'-Monophosphate + GalNac-Beta1->4(Neuac-Alpha2->8Neuac2->3)Gal-Beta1->4Glc-Beta1->1'Cer in the cytoplasm. Alpha-N-Acetylneuraminate Alpha-2, 8-Sialyltransferase, encoded by St8sia1.
- Cytidine-5'-Monophosphate-N-Acetyl-Beta-Neuraminate + Ganglioside Gm1 => Proton + Cytidine 5'-Monophosphate + N-Acetylneuraminosyl-D-Galactosyl-N-Acetyl-D-Galactosaminyl-(N-Acetylneuraminosyl)-D-Galactosyl-D-Glucosylceramide Dianion in the cytoplasm. Beta-Galactoside Alpha-2, 3-Sialyltransferase, encoded by St3gal1 or St3gal4 or St3gal2.
- Cytidine-5'-Monophosphate-N-Acetyl-Beta-Neuraminate + Ganglioside Gm1 => Proton + Cytidine 5'-Monophosphate + Gd1B in the cytoplasm. Alpha-N-Acetylneuraminate Alpha-2, 8-Sialyltransferase, encoded by St8sia1.
- Cytidine-5'-Monophosphate-N-Acetyl-Beta-Neuraminate + Gibberellin A2 => Proton + Cytidine 5'-Monophosphate + N-Acetyl-Beta-D-Galactosaminyl-(1->4)-[Alpha-N-Acetylneuraminosyl-(2->3)]-Beta-D-Galactosyl-Beta-D-Glucosyl-(1<->1)-Ceramide Anion in the cytoplasm. Lactosylceramide Alpha-2, 3-Sialyltransferase, encoded by St6galnac2 or St3gal5.
- Cytidine-5'-Monophosphate-N-Acetyl-Beta-Neuraminate + Gibberellin A1 => Proton + Cytidine 5'-Monophosphate + Ganglioside Gm1 in the cytoplasm. Lactosylceramide Alpha-2, 3-Sialyltransferase, encoded by St3gal5.
- Trihexosyl Ceramide + Uridine-5'-Diphosphate-N-Acetyl-D-Galactosamine => Proton + Uridine Diphosphate + Globoside in the cytoplasm. Globotriaosylceramide 3-Beta-N-Acetylgalactosaminyltransferase, encoded by B3galnt1.
- Water + Globoside => Trihexosyl Ceramide + N-Acetyl-D-Galactosamine in the cytoplasm. Beta-N-Acetylhexosaminidase, encoded by Hexb or Hexd or Hexa.
- Uridine-5'-Diphosphate-D-Galactose + Globoside => Proton + Uridine Diphosphate + Galactosylgloboside in the cytoplasm. HMR 0809, no gene assigned.
- Cytidine-5'-Monophosphate-N-Acetyl-Beta-Neuraminate + Galactosylgloboside => Cytidine 5'-Monophosphate + Monosialylgalactosylgloboside in the cytoplasm. Beta-Galactoside Alpha-2, 3-Sialyltransferase, encoded by St3gal1 or St3gal4 or St3gal2.
- Uridine-5'-Diphosphate-N-Acetyl-D-Galactosamine + Monosialylgalactosylgloboside => Uridine Diphosphate + V3(Neuac)2-Gb5Cer ((Gal)3 (GalNAc)1 (Glc)1 (Neu5Ac)2 (Cer)1) in the cytoplasm. Alpha-N-Acetylneuraminate Alpha-2, 8-Sialyltransferase, encoded by St8sia1.
- Globoside + Uridine-5'-Diphosphate-N-Acetyl-D-Galactosamine => Proton + Uridine Diphosphate + N-Acetyl-D-galactosaminyl-N-Acetyl-D-galactosaminyl-1,3-D-galactosyl-1,4-D-galactosyl-1,4-D-glucosylceramide in the cytoplasm. Globoside Alpha-N-Acetylgalactosaminyltransferase, encoded by Gbgt1.
- Water + N-Acetyl-D-galactosaminyl-N-Acetyl-D-galactosaminyl-1,3-D-galactosyl-1,4-D-galactosyl-1,4-D-glucosylceramide => N-Acetyl-D-Galactosamine + Globoside in the cytoplasm. Alpha-N-Acetylgalactosaminidase, encoded by Naga.
- Uridine-5'-Diphosphate-N-Acetyl-D-Galactosamine + Trihexosyl Ceramide => Proton + Globoside + Uridine Diphosphate in the lysosome. Globotriaosylceramide 3-Beta-N-Acetylgalactosaminyltransferase, encoded by B3galnt1.
- Water + Globoside => N-Acetyl-D-Galactosamine + Trihexosyl Ceramide in the lysosome. Beta-N-Acetylhexosaminidase, encoded by Hexb or Hexd or Hexa.
- N-Acetyl-Beta-D-Galactosaminyl-(1->4)-[Alpha-N-Acetylneuraminosyl-(2->3)]-Beta-D-Galactosyl-Beta-D-Glucosyl-(1<->1)-Ceramide Anion + Gm2A => Gm2A:Gm2-Ganglioside in the lysosome. HMR 0835, encoded by Gm2a.
- Water + Gm2A:Gm2-Ganglioside => N-Acetyl-D-Galactosamine + Alpha-N-Acetylneuraminosyl-(2->3)-Beta-D-Galactosyl-(1->4)-Beta-D-Glucosylceramide + Gm2A in the lysosome. Beta-N-Acetylhexosaminidase, encoded by Hexb or Hexd or Hexa.